violaxanthin, antheraxanthin and zeaxanthin interconversion in an organism or community that the file does not name
Subsystem of bin1 (pavan-kumar-s/community_modelling), a genome-scale metabolic model of an organism or community that the file does not name. It holds 4 reactions and 1 gene.

1. zeaxanthin,NADH:oxygen oxidoreductase, EC 1.14.15.21, 1.14.13.90
   H+ + O2 + NADH + Zeaxanthin → H2O + NAD + Antheraxanthin  (cytosol)
   Genes: NODE_1_1082435_1081284

2. zeaxanthin,NADH:oxygen oxidoreductase, EC 1.14.15.21, 1.14.13.90
   H+ + O2 + NADH + Antheraxanthin → H2O + NAD + Violaxanthin  (cytosol)
   Genes: NODE_1_1082435_1081284

3. zeaxanthin,NAD(P)H:oxygen oxidoreductase, EC 1.14.15.21, 1.14.13.90
   H+ + O2 + NADPH + Antheraxanthin → H2O + NADP + Violaxanthin  (cytosol)
   Genes: NODE_1_1082435_1081284

4. zeaxanthin,NADPH:oxygen oxidoreductase, EC 1.14.15.21, 1.14.13.90
   H+ + O2 + NADPH + Zeaxanthin → H2O + NADP + Antheraxanthin  (cytosol)
   Genes: NODE_1_1082435_1081284